# Cardiolipin Biosynthesis CL(10:0/a-13:0/14:0/a-25:0) (PW180866)

Organism: Homo sapiens
Category: Metabolic

## Description
Cardiolipin (CL) is an important component of the inner mitochondrial membrane where it constitutes about 20% of the total lipid composition. It is essential for the optimal function of numerous enzymes that are involved in mitochondrial energy metabolism (Wikipedia). Cardiolipin biosynthesis occurs mainly in the mitochondria, but there also exists an alternative synthesis route for CDP-diacylglycerol that takes place in the endoplasmic reticulum. This second route may supplement this pathway. All membrane-localized enzymes are coloured dark green in the image. First, dihydroxyacetone phosphate (or glycerone phosphate) from glycolysis is used by the cytosolic enzyme glycerol-3-phosphate dehydrogenase [NAD(+)] to synthesize sn-glycerol 3-phosphate. Second, the mitochondrial outer membrane enzyme glycerol-3-phosphate acyltransferase esterifies an acyl-group to the sn-1 position of sn-glycerol 3-phosphate to form 1-acyl-sn-glycerol 3-phosphate (lysophosphatidic acid or LPA). Third, the enzyme 1-acyl-sn-glycerol-3-phosphate acyltransferase converts LPA into phosphatidic acid (PA or 1,2-diacyl-sn-glycerol 3-phosphate) by esterifying an acyl-group to the sn-2 position of the glycerol backbone. PA is then transferred to the inner mitochondrial membrane to continue cardiolipin synthesis. Fourth, magnesium-dependent phosphatidate cytidylyltransferase catalyzes the conversion of PA into CDP-diacylglycerol. Fifth, CDP-diacylglycerol--glycerol-3-phosphate 3-phosphatidyltransferase synthesizes phosphatidylglycerophosphate (PGP). Sixth, phosphatidylglycerophosphatase and protein-tyrosine phosphatase dephosphorylates PGP to form phosphatidylglycerol (PG). Last, cardiolipin synthase catalyzes the synthesis of cardiolipin by transferring a phosphatidyl group from a second CDP-diacylglycerol to PG. It requires a divalent metal cation cofactor.

## References
PMID 16678169, PMID 21173190, PMID 22409430, PMID 18238778, PMID 16460752